Pathway: Vancomycin resistance - Methylobacterium sp. CLZ
KEGG pathway mecl01502
Organism: Methylobacterium sp. CLZ (Prokaryotes > Bacteria > Alphaproteobacteria > Methylobacterium)
Genes are placed on KEGG's reference pathway by orthology. The organism may not use every step.
Only part of this genome's gene assignments is listed here.
Class: Human Diseases > Drug resistance: antimicrobial

[Genes]
  CLZ_23270: phospho-N-acetylmuramoyl-pentapeptide-transferase [K01000; EC 2.7.8.13]
  alr (CLZ_19420): alanine racemase [K01775; EC 5.1.1.1]
  CLZ_13460: D-alanine-D-alanine ligase [K01921; EC 6.3.2.4]
  CLZ_23275: UDP-N-acetylmuramoyl-tripeptide--D-alanyl-D-alanine ligase [K01929; EC 6.3.2.10]
  murG (CLZ_13435): UDP-N-acetylglucosamine--N-acetylmuramyl-(pentapeptide) pyrophosphoryl-undecaprenol N-acetylglucosamine transferase [K02563; EC 2.4.1.227]
  CLZ_15475: UDP-N-acetylglucosamine--N-acetylmuramyl-(pentapeptide) pyrophosphoryl-undecaprenol N-acetylglucosamine transferase [K02563; EC 2.4.1.227]
  CLZ_03515: zinc D-Ala-D-Ala dipeptidase [K08641; EC 3.4.13.22]
